One subsystem of 1431450.3 (emmamglass/PATHGENN), a genome-scale metabolic model of Helicobacter pylori PMSS1: 7 reactions and 8 genes.
The model file names no subsystems; reactions are grouped by the subsystem or pathway that their identifiers have in BiGG, VMH, KEGG or MetaCyc, so a group may be only a fragment of its pathway.
Identifiers like hpd:KHP_0191 are KEGG genes, often of other species, which seem to stand in for this genome's matching genes.

1. Complex_II, EC 1.3.5.1
   Succinate + Q <=> Fumarate + QH2  (cytosol)
   Genes: hpd:KHP_0191 or hef:HPF16_0197 or hpyc:HPOKI112_01255 or hhe:HH_1813

2. Fumarate Hydratase, EC 4.2.1.2
   L-Malate <=> H2O + Fumarate  (cytosol)
   Genes: hpyu:K751_00995

3. Citrate Synthase, EC 2.3.3.1, 2.3.3.16, 2.3.3.3
   H2O + Acetyl-CoA + Oxaloacetate => CoA + H+ + Citrate  (cytosol)
   Genes: hpi:hp908_0029

4. Aconitate Hydratase, EC 4.2.1.3, 4.2.1.4
   Citrate <=> H2O + cis-Aconitate  (cytosol)
   Genes: hpb:HELPY_0585

5. Aconitate Hydratase, Cytoplasmic, Putative / Citrate Hydro-Lyase/Aconitase, Putative, EC 4.2.1.3
   cis-Aconitate + H2O <=> Isocitrate  (cytosol)
   Genes: hpb:HELPY_0585

6. Isocitrate:Nadp+ Oxidoreductase, EC 1.1.1.42
   Isocitrate + NADP <=> NADPH + H+ + Oxalosuccinate  (cytosol)
   Genes: hpc:HPPC_00125

7. IDH (ambiguous), EC 1.1.1.42, 4.1.1.-
   Oxalosuccinate + H+ => CO2 + 2-Oxoglutarate  (cytosol)
   Genes: hpc:HPPC_00125

Genes: hpd:KHP_0191, hef:HPF16_0197, hpyc:HPOKI112_01255, hhe:HH_1813, hpyu:K751_00995, hpc:HPPC_00125, hpb:HELPY_0585, hpi:hp908_0029

Subsystem: Citrate cycle (TCA cycle)